Organism: Succinatimonas hippei YIT 12066
Category: Metabolite Pathway / Metabolic
Propagated by homology from SMP0002093

Summary
NAD kinase is required for converting NAD to NADP in various organisms such as groups of archaea, eubacteria and eukaryotes. For example, NAD kinase has shown its important role for the growth in Salmonella enterica and the importance in E.coli. NADP can be converted back to NAD via facilitation of alkaline phosphatase with water (hydroxylation).

Pathway: NAD Phosphorylation and Dephosphorylation (SMP0357342)